Pathway: Biosynthesis of various other secondary metabolites - Actinoplanes sp. NBRC 14428
KEGG pathway actr00997
Organism: Actinoplanes sp. NBRC 14428 (Prokaryotes > Bacteria > Actinomycetota > Actinoplanes)
Derived from the reference map by orthology, which does not show that the pathway is active here.
Class: Metabolism > Biosynthesis of other secondary metabolites

Reactions:
  O-Phospho-L-serine => N-[(2S)-2-Amino-2-carboxyethyl]-L-glutamate. O-Phospho-L-serine + L-Glutamate <=> N-[(2S)-2-Amino-2-carboxyethyl]-L-glutamate + Orthophosphate (R11705, EC 2.5.1.140). Catalysed by N-(2-amino-2-carboxyethyl)-L-glutamate synthase: cysM (Asp14428_74760).
  2-[(L-Alanin-3-ylcarbamoyl)methyl]-2-hydroxybutanedioate => 2-[(2-Aminoethylcarbamoyl)methyl]-2-hydroxybutanedioate. 2-[(L-Alanin-3-ylcarbamoyl)methyl]-2-hydroxybutanedioate <=> 2-[(2-Aminoethylcarbamoyl)methyl]-2-hydroxybutanedioate + CO2 (R12309, EC 4.1.1.117). Catalysed by 2-[(L-alanin-3-ylcarbamoyl)methyl]-2-hydroxybutanedioate decarboxylase: sbnH (Asp14428_06990).
